One subsystem of model_modified (SysBioChalmers/EnzymeConstrained_humanModels), a genome-scale metabolic model of Homo sapiens: 9 reactions and 19 genes.

reaction | equation | compartment | EC | gene rule | PMID
HMR_3164 | crotonyl-CoA + H2O -> (S)-3-hydroxybutyryl-CoA | mitochondria | 4.2.1.17 | HADHA or EHHADH or ECHS1 | 1735445, 8012501, 8188243, 13295248
HMR_3166 | (S)-3-hydroxybutyryl-CoA + NAD+ -> acetoacetyl-CoA + H+ + NADH | mitochondria | 1.1.1.35, 1.1.1.211 | HSD17B10 or HADHA or HADH | 10231530, 10329704, 1651711, 1735445, 6773478, 7150615, 8188243, 8687463, 9553139
HMR_3885 | acetoacetyl-CoA + CoA <-> 2 acetyl-CoA | mitochondria | 2.3.1.9 | ACAT1 | 10064897, 10806397, 1121274, 11330060, 15733928, 1679347, 16927236, 17236799, 1735445, 1979337, 3194209, 6131897, 6378901, 7911016, 8241273, 3709573
HMR_4250 | 2-amino-3-carboxymuconate semialdehyde -> H+ + H2O + quinolinate | cytosol | - | - | -
HMR_8091 | 3-hydroxy-L-kynurenine + H+ -> 3-hydroxykynurenamine + CO2 | cytosol | 4.1.1.28 | DDC | -
HMR_8092 | 3-hydroxykynurenamine + O2 -> 4,8-dihydroxyquinoline + H+ + H2O2 + NH3 | cytosol | 1.4.3.4 | MAOB or MAOA | -
HMR_8563 | H2O + indole-3-acetaldehyde + NAD+ -> 2 H+ + indoleacetate + NADH | mitochondria | 1.2.1.4, 1.2.1.5 | ALDH2 or ALDH1B1 or ALDH7A1 | -
HMR_8564 | AKG + kynurenine -> 4-(2-aminophenyl)-2,4-dioxobutanoate + glutamate | cytosol | 2.6.1.7 | AADAT or KYAT3 or KYAT1 | -
HMR_8566 | H+ + melatonin + NADPH + O2 -> 6-hydroxymelatonin + H2O + NADP+ | cytosol | 1.14.14.1 | CYP1B1 or CYP1A1 or CYP1A2 or CYP2C19 | -

Subsystem: Tryptophan metabolism